KBase model GCF_000011345.1: Inorganic Ion Transport and Metabolism
Organism: Thermosynechococcus vestitus BP-1
8 reactions and 15 genes.
The model file names no subsystems; reactions are grouped by the subsystem or pathway that their identifiers have in BiGG, VMH, KEGG or MetaCyc, so a group may be only a fragment of its pathway.

1. Cadmium-translocating P-type ATPase (rxn05516_c0), EC 3.6.3.3, 3.6.3.46, 3.A.3.-.-
   H2O [cytosol] + ATP [cytosol] + Cd2+ [cytosol] => ADP [cytosol] + Phosphate [cytosol] + H+ [cytosol] + Cd2+ [extracellular space]
   Genes: tll1920

2. iron (II) transport via ABC system (rxn05555_c0)
   H2O [cytosol] + ATP [cytosol] + Fe2+ [extracellular space] => ADP [cytosol] + Phosphate [cytosol] + H+ [cytosol] + Fe2+ [cytosol]
   Genes: tlr1448 and tlr1740

3. phosphate-transporting ATPase (rxn05145_c0), EC 3.6.3.27, 3.A.1.7.-, 7.3.2.1
   H2O [cytosol] + ATP [cytosol] + Phosphate [extracellular space] <=> ADP [cytosol] + 2 Phosphate [cytosol] + H+ [cytosol]
   Genes: tlr2164 and tlr2166 and tlr2165 and tsr0608 and tlr2167 and tsr1002 and tlr0609

4. zinc transport via ABC system (rxn05150_c0), EC 3.A.1.15.-, 7.2.2.s
   H2O [cytosol] + ATP [cytosol] + Zn2+ [extracellular space] => ADP [cytosol] + Phosphate [cytosol] + Zn2+ [cytosol] + H+ [cytosol]
   Genes: tlr2062

5. sulfate-transporting ATPase (rxn05153_c0), EC 3.6.3.25
   H2O [cytosol] + ATP [cytosol] + Sulfate [extracellular space] => ADP [cytosol] + Phosphate [cytosol] + Sulfate [cytosol] + H+ [cytosol]
   Genes: tlr1690 and tlr0275 and tlr0276 and tlr0274

6. ATP phosphohydrolase (ferric-ion-transporting) (rxn05195_c0), EC 3.6.3.30, 7.2.2.e
   H2O [cytosol] + ATP [cytosol] + fe3 [extracellular space] => ADP [cytosol] + Phosphate [cytosol] + H+ [cytosol] + fe3 [cytosol]

7. Mercury (Hg+2) ABC transporter (rxn10343_c0)
   H2O [cytosol] + ATP [cytosol] + Hg2+ [cytosol] => ADP [cytosol] + Phosphate [cytosol] + H+ [cytosol] + Hg2+ [extracellular space]
   Genes: tll1920

8. thiosulfate transport via ABC system (rxn05176_c0), EC 3.6.3.25, 7.3.2.d
   H2O [cytosol] + ATP [cytosol] + H2S2O3 [extracellular space] => ADP [cytosol] + Phosphate [cytosol] + H+ [cytosol] + H2S2O3 [cytosol]
   Genes: tlr0274 or tlr1690

Genes: tll1920, tlr1448, tlr1740, tlr2164, tlr2166, tlr2165, tsr0608, tlr2167, tsr1002, tlr0609, tlr2062, tlr1690, tlr0275, tlr0276, tlr0274